Pathway: Biosynthesis of secondary metabolites - Calothrix sp. NIES-3974 (part 1 of 3)
KEGG pathway cals01110
Organism: Calothrix sp. NIES-3974 (Prokaryotes > Bacteria > Cyanobacteriota > Calothrix)
Derived from the reference map by orthology, which does not show that the pathway is active here.
Class: Pathway map

Tocopherol/tocotorienol biosynthesis, homogentisate + phytyl/geranylgeranyl-PP => tocopherol/tocotorienol (module M00112, complete in this genome)
Step 1: Phytyl diphosphate + Homogentisate <=> 2-Methyl-6-phytylquinol. Phytyl diphosphate + Homogentisate <=> 2-Methyl-6-phytylquinol + Diphosphate + CO2 (R07500, EC 2.5.1.115). Catalysed by homogentisate phytyltransferase / homogentisate geranylgeranyltransferase: NIES3974_11660.
Step 2: 2-Methyl-6-phytylquinol <=> 2,3-Dimethyl-5-phytylquinol. 2-Methyl-6-phytylquinol + S-Adenosyl-L-methionine <=> 2,3-Dimethyl-5-phytylquinol + S-Adenosyl-L-homocysteine (R07501, EC 2.1.1.295). Catalysed by MPBQ/MSBQ methyltransferase: NIES3974_44440.
Step 3: 2,3-Dimethyl-5-phytylquinol <=> gamma-Tocopherol (R07502, EC 5.5.1.24). Catalysed by tocopherol cyclase: NIES3974_24340.
Step 4: gamma-Tocopherol <=> alpha-Tocopherol. S-Adenosyl-L-methionine + gamma-Tocopherol <=> S-Adenosyl-L-homocysteine + alpha-Tocopherol (R07236, EC 2.1.1.95). Catalysed by tocopherol O-methyltransferase: NIES3974_45790.
Step 5: From the product of step 1: 2-Methyl-6-phytylquinol <=> delta-Tocopherol (R07503, EC 5.5.1.24). Catalysed by tocopherol cyclase: NIES3974_24340.
Step 6: delta-Tocopherol <=> beta-Tocopherol. delta-Tocopherol + S-Adenosyl-L-methionine <=> beta-Tocopherol + S-Adenosyl-L-homocysteine (R07504, EC 2.1.1.95). Catalysed by tocopherol O-methyltransferase: NIES3974_45790.
Step 7: From the substrate of step 1: Geranylgeranyl diphosphate + Homogentisate <=> 6-Geranylgeranyl-2-methylbenzene-1,4-diol. Geranylgeranyl diphosphate + Homogentisate <=> Diphosphate + 6-Geranylgeranyl-2-methylbenzene-1,4-diol + CO2 (R10708, EC 2.5.1.116). Catalysed by homogentisate phytyltransferase / homogentisate geranylgeranyltransferase: NIES3974_11660.
Step 8: 6-Geranylgeranyl-2-methylbenzene-1,4-diol <=> 6-Geranylgeranyl-2,3-dimethylbenzene-1,4-diol. S-Adenosyl-L-methionine + 6-Geranylgeranyl-2-methylbenzene-1,4-diol <=> S-Adenosyl-L-homocysteine + 6-Geranylgeranyl-2,3-dimethylbenzene-1,4-diol (R10710, EC 2.1.1.295). Catalysed by MPBQ/MSBQ methyltransferase: NIES3974_44440.
Step 9: 6-Geranylgeranyl-2,3-dimethylbenzene-1,4-diol <=> gamma-Tocotrienol. gamma-Tocotrienol <=> 6-Geranylgeranyl-2,3-dimethylbenzene-1,4-diol (R10624, EC 5.5.1.24). Catalysed by tocopherol cyclase: NIES3974_24340.
Step 10: gamma-Tocotrienol <=> alpha-Tocotrienol. S-Adenosyl-L-methionine + gamma-Tocotrienol <=> S-Adenosyl-L-homocysteine + alpha-Tocotrienol (R10491, EC 2.1.1.95). Catalysed by tocopherol O-methyltransferase: NIES3974_45790.
Step 11: From the product of step 7: 6-Geranylgeranyl-2-methylbenzene-1,4-diol <=> delta-Tocotrienol. delta-Tocotrienol <=> 6-Geranylgeranyl-2-methylbenzene-1,4-diol (R10623, EC 5.5.1.24). Catalysed by tocopherol cyclase: NIES3974_24340.
Step 12: delta-Tocotrienol <=> beta-Tocotrienol. S-Adenosyl-L-methionine + delta-Tocotrienol <=> S-Adenosyl-L-homocysteine + beta-Tocotrienol (R10492, EC 2.1.1.95). Catalysed by tocopherol O-methyltransferase: NIES3974_45790.

Valine/isoleucine biosynthesis, pyruvate => valine / 2-oxobutanoate => isoleucine (module M00019, complete in this genome)
Step 1: Pyruvate <=> (S)-2-Acetolactate. (S)-2-Acetolactate + CO2 <=> 2 Pyruvate (R00226, EC 2.2.1.6). Catalysed by acetolactate synthase I/II/III large subunit: NIES3974_31630, NIES3974_40990; acetolactate synthase I/III small subunit: NIES3974_35600.
Step 2: (S)-2-Acetolactate <=> 3-Hydroxy-3-methyl-2-oxobutanoic acid (R05071, EC 1.1.1.86). Catalysed by ketol-acid reductoisomerase: NIES3974_35670.
Step 3: 3-Hydroxy-3-methyl-2-oxobutanoic acid <=> (R)-2,3-Dihydroxy-3-methylbutanoate. (R)-2,3-Dihydroxy-3-methylbutanoate + NADP+ <=> 3-Hydroxy-3-methyl-2-oxobutanoic acid + NADPH + H+ (R04440, EC 1.1.1.86). Catalysed by ketol-acid reductoisomerase: NIES3974_35670.
  Alternative to steps 2-3: (S)-2-Acetolactate => (R)-2,3-Dihydroxy-3-methylbutanoate. (R)-2,3-Dihydroxy-3-methylbutanoate + NADP+ <=> (S)-2-Acetolactate + NADPH + H+ (R04439, EC 1.1.1.86). Catalysed by ketol-acid reductoisomerase: NIES3974_35670.
Step 4: (R)-2,3-Dihydroxy-3-methylbutanoate <=> 3-Methyl-2-oxobutanoic acid. (R)-2,3-Dihydroxy-3-methylbutanoate <=> 3-Methyl-2-oxobutanoic acid + H2O (R04441, EC 4.2.1.9). Catalysed by dihydroxy-acid dehydratase: NIES3974_48650.
Step 5: 3-Methyl-2-oxobutanoic acid <=> L-Valine. L-Valine + 2-Oxoglutarate <=> 3-Methyl-2-oxobutanoic acid + L-Glutamate (R01214, EC 2.6.1.42). Catalysed by branched-chain amino acid aminotransferase: ilvE (NIES3974_23150).
Step 6: New starting compound: 2-Oxobutanoate <=> (S)-2-Aceto-2-hydroxybutanoate. Pyruvate + 2-Oxobutanoate <=> (S)-2-Aceto-2-hydroxybutanoate + CO2 (R08648, EC 2.2.1.6). Catalysed by acetolactate synthase I/II/III large subunit: NIES3974_31630, NIES3974_40990; acetolactate synthase I/III small subunit: NIES3974_35600.
Step 7: (S)-2-Aceto-2-hydroxybutanoate <=> (R)-3-Hydroxy-3-methyl-2-oxopentanoate (R05069, EC 1.1.1.86). Catalysed by ketol-acid reductoisomerase: NIES3974_35670.
Step 8: (R)-3-Hydroxy-3-methyl-2-oxopentanoate <=> (R)-2,3-Dihydroxy-3-methylpentanoate. (R)-2,3-Dihydroxy-3-methylpentanoate + NADP+ <=> (R)-3-Hydroxy-3-methyl-2-oxopentanoate + NADPH + H+ (R05068, EC 1.1.1.86). Catalysed by ketol-acid reductoisomerase: NIES3974_35670.
Step 9: (R)-2,3-Dihydroxy-3-methylpentanoate <=> (S)-3-Methyl-2-oxopentanoic acid. (R)-2,3-Dihydroxy-3-methylpentanoate <=> (S)-3-Methyl-2-oxopentanoic acid + H2O (R05070, EC 4.2.1.9). Catalysed by dihydroxy-acid dehydratase: NIES3974_48650.
Step 10: (S)-3-Methyl-2-oxopentanoic acid <=> L-Isoleucine. L-Isoleucine + 2-Oxoglutarate <=> (S)-3-Methyl-2-oxopentanoic acid + L-Glutamate (R02199, EC 2.6.1.42). Catalysed by branched-chain amino acid aminotransferase: ilvE.

Heme biosynthesis, plants and bacteria, glutamate => heme (module M00121, complete in this genome)
Step 1: L-Glutamate <=> L-Glutamyl-tRNA(Glu). tRNA(Glu) + L-Glutamate + ATP <=> L-Glutamyl-tRNA(Glu) + Diphosphate + AMP (R05578, EC 6.1.1.17). Catalysed by glutamyl-tRNA synthetase: gltX (NIES3974_37390).
Step 2: L-Glutamyl-tRNA(Glu) <=> (S)-4-Amino-5-oxopentanoate. L-Glutamyl-tRNA(Glu) + NADPH + H+ <=> (S)-4-Amino-5-oxopentanoate + tRNA(Glu) + NADP+ (R04109, EC 1.2.1.70). Catalysed by glutamyl-tRNA reductase: hemA (NIES3974_44310).
Step 3: (S)-4-Amino-5-oxopentanoate <=> 5-Aminolevulinate. 5-Aminolevulinate <=> (S)-4-Amino-5-oxopentanoate (R02272, EC 5.4.3.8). Catalysed by glutamate-1-semialdehyde 2,1-aminomutase: NIES3974_17400.
Step 4: 5-Aminolevulinate <=> Porphobilinogen. 2 5-Aminolevulinate <=> Porphobilinogen + 2 H2O (R00036, EC 4.2.1.24). Catalysed by porphobilinogen synthase: NIES3974_14350.
Step 5: Porphobilinogen <=> Hydroxymethylbilane. 4 Porphobilinogen + H2O <=> Hydroxymethylbilane + 4 Ammonia (R00084, EC 2.5.1.61). Catalysed by hydroxymethylbilane synthase: NIES3974_03030.
Step 6: Hydroxymethylbilane <=> Uroporphyrinogen III. Hydroxymethylbilane <=> Uroporphyrinogen III + H2O (R03165, EC 4.2.1.75). Catalysed by uroporphyrinogen III methyltransferase / synthase: NIES3974_31830.
Step 7: Uroporphyrinogen III <=> Coproporphyrinogen III. Uroporphyrinogen III <=> Coproporphyrinogen III + 4 CO2 (R03197, EC 4.1.1.37). Catalysed by uroporphyrinogen decarboxylase: hemE (NIES3974_19040).
Step 8: Coproporphyrinogen III <=> Protoporphyrinogen IX. Coproporphyrinogen III + Oxygen <=> Protoporphyrinogen IX + 2 CO2 + 2 H2O (R03220, EC 1.3.3.3). Catalysed by coproporphyrinogen III oxidase: NIES3974_24720. Alternatively: Coproporphyrinogen III + 2 S-Adenosyl-L-methionine <=> Protoporphyrinogen IX + 2 CO2 + 2 L-Methionine + 2 5'-Deoxyadenosine (R06895, EC 1.3.98.3). Catalysed by oxygen-independent coproporphyrinogen III oxidase: NIES3974_05330.
Step 9: Protoporphyrinogen IX => Protoporphyrin. Protoporphyrinogen IX + 3 Acceptor <=> Protoporphyrin + 3 Reduced acceptor (R12605, EC 1.3.99.-). Catalysed by protoporphyrinogen IX oxidase: NIES3974_24000.
Step 10: Protoporphyrin <=> Heme. Protoporphyrin + Fe2+ <=> Heme + 2 H+ (R00310, EC 4.98.1.1). Catalysed by protoporphyrin/coproporphyrin ferrochelatase: NIES3974_07490.

Phylloquinone biosynthesis, chorismate (+ phytyl-PP) => phylloquinol (module M00932, complete in this genome)
Step 1: Chorismate <=> Isochorismate (R01717, EC 5.4.4.2). Catalysed by menaquinone-specific isochorismate synthase: NIES3974_24770.
Step 2: Isochorismate <=> 2-Succinyl-5-enolpyruvyl-6-hydroxy-3-cyclohexene-1-carboxylate. Isochorismate + 2-Oxoglutarate <=> 2-Succinyl-5-enolpyruvyl-6-hydroxy-3-cyclohexene-1-carboxylate + CO2 (R08165, EC 2.2.1.9). Catalysed by 2-succinyl-5-enolpyruvyl-6-hydroxy-3-cyclohexene-1-carboxylate synthase: menD (NIES3974_00510).
Step 3: 2-Succinyl-5-enolpyruvyl-6-hydroxy-3-cyclohexene-1-carboxylate <=> (1R,6R)-6-Hydroxy-2-succinylcyclohexa-2,4-diene-1-carboxylate. 2-Succinyl-5-enolpyruvyl-6-hydroxy-3-cyclohexene-1-carboxylate <=> (1R,6R)-6-Hydroxy-2-succinylcyclohexa-2,4-diene-1-carboxylate + Pyruvate (R08166, EC 4.2.99.20). Catalysed by 2-succinyl-6-hydroxy-2,4-cyclohexadiene-1-carboxylate synthase: NIES3974_44890.
Step 4: (1R,6R)-6-Hydroxy-2-succinylcyclohexa-2,4-diene-1-carboxylate <=> 2-Succinylbenzoate. 2-Succinylbenzoate + H2O <=> (1R,6R)-6-Hydroxy-2-succinylcyclohexa-2,4-diene-1-carboxylate (R04031, EC 4.2.1.113). Catalysed by o-succinylbenzoate synthase: menC (NIES3974_29940).
Step 5: 2-Succinylbenzoate <=> 2-Succinylbenzoyl-CoA. ATP + 2-Succinylbenzoate + CoA <=> AMP + Diphosphate + 2-Succinylbenzoyl-CoA (R04030, EC 6.2.1.26). Catalysed by o-succinylbenzoate---CoA ligase: NIES3974_29930.
Step 6: 2-Succinylbenzoyl-CoA <=> 1,4-Dihydroxy-2-naphthoyl-CoA. 2-Succinylbenzoyl-CoA <=> 1,4-Dihydroxy-2-naphthoyl-CoA + H2O (R07263, EC 4.1.3.36). Catalysed by naphthoate synthase: menB (NIES3974_02570).
Step 7: 1,4-Dihydroxy-2-naphthoyl-CoA <=> 1,4-Dihydroxy-2-naphthoate. 1,4-Dihydroxy-2-naphthoyl-CoA + H2O <=> 1,4-Dihydroxy-2-naphthoate + CoA (R07262, EC 3.1.2.28). Catalysed by 1,4-dihydroxy-2-naphthoyl-CoA hydrolase: NIES3974_11160.
Step 8: 1,4-Dihydroxy-2-naphthoate => 2-Carboxy-1,4-naphthoquinone. Reaction R12254. No gene is listed for this step.
Step 9: 2-Carboxy-1,4-naphthoquinone + Phytyl diphosphate <=> 2-Phytyl-1,4-naphthoquinone. Phytyl diphosphate + 2-Carboxy-1,4-naphthoquinone <=> 2-Phytyl-1,4-naphthoquinone + Diphosphate + CO2 (R12255, EC 2.5.1.130). Catalysed by 2-carboxy-1,4-naphthoquinone phytyltransferase: menA (NIES3974_24760).
Step 10: 2-Phytyl-1,4-naphthoquinone <=> Demethylphylloquinol. 2-Phytyl-1,4-naphthoquinone + NADPH + H+ <=> Demethylphylloquinol + NADP+ (R11061, EC 1.6.5.12). Catalysed by demethylphylloquinone reductase: NIES3974_46320.
Step 11: Demethylphylloquinol <=> Phylloquinol. Demethylphylloquinol + S-Adenosyl-L-methionine <=> Phylloquinol + S-Adenosyl-L-homocysteine (R04994, EC 2.1.1.329). Catalysed by demethylphylloquinol methyltransferase: ubiE (NIES3974_25770).

C5 isoprenoid biosynthesis, non-mevalonate pathway (module M00096, complete in this genome)
Step 1: D-Glyceraldehyde 3-phosphate + Pyruvate <=> 1-Deoxy-D-xylulose 5-phosphate. Pyruvate + D-Glyceraldehyde 3-phosphate <=> 1-Deoxy-D-xylulose 5-phosphate + CO2 (R05636, EC 2.2.1.7). Catalysed by 1-deoxy-D-xylulose-5-phosphate synthase: NIES3974_19900.
Step 2: 1-Deoxy-D-xylulose 5-phosphate <=> 2-C-Methyl-D-erythritol 4-phosphate. 2-C-Methyl-D-erythritol 4-phosphate + NADP+ <=> 1-Deoxy-D-xylulose 5-phosphate + NADPH + H+ (R05688, EC 1.1.1.267). Catalysed by 1-deoxy-D-xylulose-5-phosphate reductoisomerase: NIES3974_07710.
Step 3: 2-C-Methyl-D-erythritol 4-phosphate <=> 4-(Cytidine 5'-diphospho)-2-C-methyl-D-erythritol. 2-C-Methyl-D-erythritol 4-phosphate + CTP <=> 4-(Cytidine 5'-diphospho)-2-C-methyl-D-erythritol + Diphosphate (R05633, EC 2.7.7.60). Catalysed by 2-C-methyl-D-erythritol 4-phosphate cytidylyltransferase: NIES3974_36810.
Step 4: 4-(Cytidine 5'-diphospho)-2-C-methyl-D-erythritol <=> 2-Phospho-4-(cytidine 5'-diphospho)-2-C-methyl-D-erythritol. 4-(Cytidine 5'-diphospho)-2-C-methyl-D-erythritol + ATP <=> 2-Phospho-4-(cytidine 5'-diphospho)-2-C-methyl-D-erythritol + ADP (R05634, EC 2.7.1.148). Catalysed by 4-diphosphocytidyl-2-C-methyl-D-erythritol kinase: NIES3974_47000.
Step 5: 2-Phospho-4-(cytidine 5'-diphospho)-2-C-methyl-D-erythritol <=> 2-C-Methyl-D-erythritol 2,4-cyclodiphosphate. 2-Phospho-4-(cytidine 5'-diphospho)-2-C-methyl-D-erythritol <=> 2-C-Methyl-D-erythritol 2,4-cyclodiphosphate + CMP (R05637, EC 4.6.1.12). Catalysed by 2-C-methyl-D-erythritol 2,4-cyclodiphosphate synthase: NIES3974_28470.
Step 6: 2-C-Methyl-D-erythritol 2,4-cyclodiphosphate <=> 1-Hydroxy-2-methyl-2-butenyl 4-diphosphate. 2-C-Methyl-D-erythritol 2,4-cyclodiphosphate + 2 Reduced ferredoxin <=> 1-Hydroxy-2-methyl-2-butenyl 4-diphosphate + H2O + 2 Oxidized ferredoxin (R08689, EC 1.17.7.1). Catalysed by (E)-4-hydroxy-3-methylbut-2-enyl-diphosphate synthase: ispG (NIES3974_34270). Alternatively: 1-Hydroxy-2-methyl-2-butenyl 4-diphosphate + H2O + Oxidized flavodoxin <=> 2-C-Methyl-D-erythritol 2,4-cyclodiphosphate + Reduced flavodoxin (R10859, EC 1.17.7.3). Catalysed by (E)-4-hydroxy-3-methylbut-2-enyl-diphosphate synthase: ispG.
Step 7: 1-Hydroxy-2-methyl-2-butenyl 4-diphosphate <=> Isopentenyl diphosphate. 1-Hydroxy-2-methyl-2-butenyl 4-diphosphate + 2 Reduced ferredoxin + 2 H+ <=> Isopentenyl diphosphate + 2 Oxidized ferredoxin + H2O (R05884, EC 1.17.7.4). Catalysed by 4-hydroxy-3-methylbut-2-en-1-yl diphosphate reductase: NIES3974_10700.
Step 8: Isopentenyl diphosphate <=> Dimethylallyl diphosphate (R01123, EC 5.3.3.2). Catalysed by isopentenyl-diphosphate Delta-isomerase: NIES3974_35730.

Lysine biosynthesis, DAP aminotransferase pathway, aspartate => lysine (module M00527, complete in this genome)
Step 1: L-Aspartate <=> 4-Phospho-L-aspartate. ATP + L-Aspartate <=> ADP + 4-Phospho-L-aspartate (R00480, EC 2.7.2.4). Catalysed by aspartate kinase: NIES3974_26120.
Step 2: 4-Phospho-L-aspartate <=> L-Aspartate 4-semialdehyde. L-Aspartate 4-semialdehyde + Orthophosphate + NADP+ <=> 4-Phospho-L-aspartate + NADPH + H+ (R02291, EC 1.2.1.11). Catalysed by aspartate-semialdehyde dehydrogenase: NIES3974_48580.
Step 3: L-Aspartate 4-semialdehyde <=> (2S,4S)-4-Hydroxy-2,3,4,5-tetrahydrodipicolinate. L-Aspartate 4-semialdehyde + Pyruvate <=> (2S,4S)-4-Hydroxy-2,3,4,5-tetrahydrodipicolinate + H2O (R10147, EC 4.3.3.7). Catalysed by 4-hydroxy-tetrahydrodipicolinate synthase: NIES3974_48590.
Step 4: (2S,4S)-4-Hydroxy-2,3,4,5-tetrahydrodipicolinate <=> 2,3,4,5-Tetrahydrodipicolinate. 2,3,4,5-Tetrahydrodipicolinate + NAD+ + H2O <=> (2S,4S)-4-Hydroxy-2,3,4,5-tetrahydrodipicolinate + NADH + H+ (R04198, EC 1.17.1.8). Catalysed by 4-hydroxy-tetrahydrodipicolinate reductase: NIES3974_25120. Alternatively: 2,3,4,5-Tetrahydrodipicolinate + NADP+ + H2O <=> (2S,4S)-4-Hydroxy-2,3,4,5-tetrahydrodipicolinate + NADPH + H+ (R04199, EC 1.17.1.8). Catalysed by 4-hydroxy-tetrahydrodipicolinate reductase: NIES3974_25120.
Step 5: 2,3,4,5-Tetrahydrodipicolinate <=> LL-2,6-Diaminoheptanedioate. LL-2,6-Diaminoheptanedioate + 2-Oxoglutarate <=> 2,3,4,5-Tetrahydrodipicolinate + L-Glutamate + H2O (R07613, EC 2.6.1.83). Catalysed by LL-diaminopimelate aminotransferase: NIES3974_37730, NIES3974_46390.
Step 6: LL-2,6-Diaminoheptanedioate <=> meso-2,6-Diaminoheptanedioate (R02735, EC 5.1.1.7). Catalysed by diaminopimelate epimerase: dapF (NIES3974_28850).
Step 7: meso-2,6-Diaminoheptanedioate <=> L-Lysine. meso-2,6-Diaminoheptanedioate <=> L-Lysine + CO2 (R00451, EC 4.1.1.20). Catalysed by diaminopimelate decarboxylase: NIES3974_01480, NIES3974_06710.

Tryptophan biosynthesis, chorismate => tryptophan (module M00023, complete in this genome)
Step 1: Chorismate <=> Anthranilate. Chorismate + Ammonia <=> Anthranilate + Pyruvate + H2O (R00985, EC 4.1.3.27). Catalysed by anthranilate synthase component I: NIES3974_00390; anthranilate synthase component II: NIES3974_35100. Alternatively: Chorismate + L-Glutamine <=> Anthranilate + Pyruvate + L-Glutamate (R00986, EC 4.1.3.27). Catalysed by anthranilate synthase component I: NIES3974_00390; anthranilate synthase component II: NIES3974_35100.
Step 2: Anthranilate <=> N-(5-Phospho-D-ribosyl)anthranilate. N-(5-Phospho-D-ribosyl)anthranilate + Diphosphate <=> Anthranilate + 5-Phospho-alpha-D-ribose 1-diphosphate (R01073, EC 2.4.2.18). Catalysed by anthranilate phosphoribosyltransferase: NIES3974_31070.
Step 3: N-(5-Phospho-D-ribosyl)anthranilate <=> 1-(2-Carboxyphenylamino)-1-deoxy-D-ribulose 5-phosphate (R03509, EC 5.3.1.24). Catalysed by phosphoribosylanthranilate isomerase: NIES3974_39220.
Step 4: 1-(2-Carboxyphenylamino)-1-deoxy-D-ribulose 5-phosphate <=> Indoleglycerol phosphate. 1-(2-Carboxyphenylamino)-1-deoxy-D-ribulose 5-phosphate <=> Indoleglycerol phosphate + CO2 + H2O (R03508, EC 4.1.1.48). Catalysed by indole-3-glycerol phosphate synthase: trpC (NIES3974_47050).
Step 5: Indoleglycerol phosphate <=> L-Tryptophan. L-Serine + Indoleglycerol phosphate <=> L-Tryptophan + D-Glyceraldehyde 3-phosphate + H2O (R02722, EC 4.2.1.20). Catalysed by tryptophan synthase alpha chain: trpA (NIES3974_00240); tryptophan synthase beta chain: NIES3974_08300.

Threonine biosynthesis, aspartate => homoserine => threonine (module M00018, complete in this genome)
Step 1: L-Aspartate <=> 4-Phospho-L-aspartate. Reaction R00480 (NIES3974_26120), as in step 1 of module M00527.
Step 2: 4-Phospho-L-aspartate <=> L-Aspartate 4-semialdehyde. Reaction R02291 (NIES3974_48580), as in step 2 of module M00527.
Step 3: L-Aspartate 4-semialdehyde <=> L-Homoserine. L-Homoserine + NAD+ <=> L-Aspartate 4-semialdehyde + NADH + H+ (R01773, EC 1.1.1.3). Catalysed by homoserine dehydrogenase: NIES3974_02610. Alternatively: L-Homoserine + NADP+ <=> L-Aspartate 4-semialdehyde + NADPH + H+ (R01775, EC 1.1.1.3). Catalysed by homoserine dehydrogenase: NIES3974_02610.
Step 4: L-Homoserine <=> O-Phospho-L-homoserine. ATP + L-Homoserine <=> ADP + O-Phospho-L-homoserine (R01771, EC 2.7.1.39). Catalysed by homoserine kinase: NIES3974_11280.
Step 5: O-Phospho-L-homoserine <=> L-Threonine. O-Phospho-L-homoserine + H2O <=> L-Threonine + Orthophosphate (R01466, EC 4.2.3.1). Catalysed by threonine synthase: NIES3974_15460, thrC (NIES3974_21440).

Lycopene biosynthesis, geranylgeranyl-PP => lycopene (module M00097, complete in this genome)
Step 1: Geranylgeranyl diphosphate <=> Prephytoene diphosphate. 2 Geranylgeranyl diphosphate <=> Diphosphate + Prephytoene diphosphate (R02065, EC 2.5.1.32). Catalysed by 15-cis-phytoene synthase: pys (NIES3974_43260).
Step 2: Prephytoene diphosphate <=> 15-cis-Phytoene. Prephytoene diphosphate <=> Diphosphate + 15-cis-Phytoene (R04218, EC 2.5.1.32). Catalysed by 15-cis-phytoene synthase: pys.
Step 3: 15-cis-Phytoene <=> 15,9'-dicis-Phytofluene. Reaction R09653. No gene is listed for this step.
Step 4: 15,9'-dicis-Phytofluene <=> 9,15,9'-tricis-zeta-Carotene. Reaction R09654. No gene is listed for this step.
Step 5: 9,15,9'-tricis-zeta-Carotene <=> 9,9'-dicis-zeta-Carotene. Reaction R09655. No gene is listed for this step.
Step 6: 9,9'-dicis-zeta-Carotene <=> 7,9,9'-tricis-Neurosporene. Reaction R09656. No gene is listed for this step.
Step 7: 7,9,9'-tricis-Neurosporene <=> 7,9,7',9'-tetracis-Lycopene. Reaction R09658. No gene is listed for this step.
Step 8: 7,9,7',9'-tetracis-Lycopene <=> Lycopene. Reaction R07512. No gene is listed for this step.
Step 9: From the product of step 2: 15-cis-Phytoene <=> all-trans-Phytofluene. 15-cis-Phytoene + Acceptor <=> all-trans-Phytofluene + Reduced acceptor (R09692, EC 1.3.99.28, 1.3.99.29, 1.3.99.31). Catalysed by phytoene desaturase: pds (NIES3974_00320).
Step 10: all-trans-Phytofluene <=> all-trans-zeta-Carotene. all-trans-Phytofluene + Acceptor <=> all-trans-zeta-Carotene + Reduced acceptor (R04787, EC 1.3.99.28, 1.3.99.29, 1.3.99.31). Catalysed by phytoene desaturase: pds.
Step 11: all-trans-zeta-Carotene <=> all-trans-Neurosporene. all-trans-zeta-Carotene + Reduced acceptor + Oxygen <=> all-trans-Neurosporene + 2 H2O + Acceptor (R04798, EC 1.3.99.26, 1.3.99.28, 1.3.99.31). Catalysed by phytoene desaturase: pds.
Step 12: all-trans-Neurosporene <=> Lycopene. all-trans-Neurosporene + Reduced acceptor + Oxygen <=> Lycopene + Acceptor + 2 H2O (R04800, EC 1.3.99.26, 1.3.99.31). Catalysed by phytoene desaturase: pds.

Ornithine-ammonia cycle (module M00978, complete in this genome)
Step 1: Ammonia <=> L-Glutamine. ATP + L-Glutamate + Ammonia <=> ADP + Orthophosphate + L-Glutamine (R00253, EC 6.3.1.2). Catalysed by glutamine synthetase: NIES3974_29200.
Step 2: L-Glutamine <=> Carbamoyl phosphate. 2 ATP + L-Glutamine + HCO3- + H2O <=> 2 ADP + Orthophosphate + L-Glutamate + Carbamoyl phosphate (R00575, EC 6.3.5.5). Catalysed by carbamoyl-phosphate synthase large subunit: carB (NIES3974_48070); carbamoyl-phosphate synthase small subunit: NIES3974_31050.
Step 3: Carbamoyl phosphate <=> L-Citrulline. Carbamoyl phosphate + L-Ornithine <=> Orthophosphate + L-Citrulline (R01398, EC 2.1.3.3). Catalysed by ornithine carbamoyltransferase: NIES3974_03800.
Step 4: L-Citrulline <=> N-(L-Arginino)succinate. ATP + L-Citrulline + L-Aspartate <=> AMP + Diphosphate + N-(L-Arginino)succinate (R01954, EC 6.3.4.5). Catalysed by argininosuccinate synthase: NIES3974_44350.
Step 5: N-(L-Arginino)succinate <=> L-Arginine. N-(L-Arginino)succinate <=> Fumarate + L-Arginine (R01086, EC 4.3.2.1). Catalysed by argininosuccinate lyase: NIES3974_36580.
Step 6: L-Arginine <=> CO2 + Ammonia. L-Arginine + 2 H2O <=> L-Ornithine + CO2 + 2 Ammonia (R13308, EC 3.5.3.27). Catalysed by arginine dihydrolase / ornithine cyclodeaminase: NIES3974_41170.

Leucine biosynthesis, 2-oxoisovalerate => 2-oxoisocaproate (module M00432, complete in this genome)
Step 1: 3-Methyl-2-oxobutanoic acid + Acetyl-CoA <=> alpha-Isopropylmalate. alpha-Isopropylmalate + CoA <=> Acetyl-CoA + 3-Methyl-2-oxobutanoic acid + H2O (R01213, EC 2.3.3.13). Catalysed by 2-isopropylmalate synthase: NIES3974_40510.
Step 2: alpha-Isopropylmalate <=> (2R,3S)-3-Isopropylmalate. alpha-Isopropylmalate <=> 2-Isopropylmaleate + H2O (R03968, EC 4.2.1.33). Catalysed by 3-isopropylmalate/(R)-2-methylmalate dehydratase large subunit: leuC (NIES3974_28090); 3-isopropylmalate/(R)-2-methylmalate dehydratase small subunit: NIES3974_12090. Then: (2R,3S)-3-Isopropylmalate <=> 2-Isopropylmaleate + H2O (R04001, EC 4.2.1.33). Catalysed by 3-isopropylmalate/(R)-2-methylmalate dehydratase large subunit: leuC; 3-isopropylmalate/(R)-2-methylmalate dehydratase small subunit: NIES3974_12090.
Step 3: (2R,3S)-3-Isopropylmalate => 4-Methyl-2-oxopentanoate. (2R,3S)-3-Isopropylmalate + NAD+ <=> (2S)-2-Isopropyl-3-oxosuccinate + NADH + H+ (R04426, EC 1.1.1.85). Catalysed by 3-isopropylmalate dehydrogenase: NIES3974_26510. Then: 4-Methyl-2-oxopentanoate + CO2 <=> (2S)-2-Isopropyl-3-oxosuccinate (R01652). Non-enzymatic.

dTDP-L-Rha biosynthesis, Glc-1P => dTDP-L-Rha (module M00793, complete in this genome)
Step 1: D-Glucose 1-phosphate <=> dTDP-glucose. dTTP + D-Glucose 1-phosphate <=> Diphosphate + dTDP-glucose (R02328, EC 2.7.7.24). Catalysed by glucose-1-phosphate thymidylyltransferase: NIES3974_15140, rfbA (NIES3974_25040).
Step 2: dTDP-glucose <=> dTDP-4-oxo-6-deoxy-D-glucose. dTDP-glucose <=> dTDP-4-oxo-6-deoxy-D-glucose + H2O (R06513, EC 4.2.1.46). Catalysed by dTDP-glucose 4,6-dehydratase: NIES3974_15040.
Step 3: dTDP-4-oxo-6-deoxy-D-glucose <=> dTDP-4-dehydro-beta-L-rhamnose (R06514, EC 5.1.3.13). Catalysed by dTDP-4-dehydrorhamnose 3,5-epimerase: NIES3974_38830, NIES3974_43030.
Step 4: dTDP-4-dehydro-beta-L-rhamnose <=> dTDP-L-rhamnose. dTDP-L-rhamnose + NADP+ <=> dTDP-4-dehydro-beta-L-rhamnose + NADPH + H+ (R02777, EC 1.1.1.133). Catalysed by dTDP-4-dehydrorhamnose reductase: NIES3974_07520, NIES3974_19080.

Zeaxanthin biosynthesis, lycopene => beta-carotene => zeaxanthin (module M01045, complete in this genome)
Step 1: Lycopene <=> gamma-Carotene (R05341, EC 5.5.1.19). Catalysed by lycopene cyclase CruA: NIES3974_21330; lycopene cyclase CruP: NIES3974_38950.
Step 2: gamma-Carotene <=> beta-Carotene (R03824, EC 5.5.1.19). Catalysed by lycopene cyclase CruA: NIES3974_21330; lycopene cyclase CruP: NIES3974_38950.
Step 3: beta-Carotene <=> beta-Cryptoxanthin. beta-Carotene + 2 Reduced ferredoxin + H+ + Oxygen <=> beta-Cryptoxanthin + 2 Oxidized ferredoxin + H2O (R07558, EC 1.14.13.-). Catalysed by beta-carotene hydroxylase: NIES3974_15100.
Step 4: beta-Cryptoxanthin <=> Zeaxanthin. beta-Cryptoxanthin + 2 Reduced ferredoxin + H+ + Oxygen <=> Zeaxanthin + 2 Oxidized ferredoxin + H2O (R07559, EC 1.14.13.-). Catalysed by beta-carotene hydroxylase: NIES3974_15100.

C10-C20 isoprenoid biosynthesis, bacteria (module M00364, complete in this genome)
Step 1: Dimethylallyl diphosphate + Isopentenyl diphosphate <=> Geranyl diphosphate. Dimethylallyl diphosphate + Isopentenyl diphosphate <=> Diphosphate + Geranyl diphosphate (R01658, EC 2.5.1.1). Catalysed by geranylgeranyl diphosphate synthase, type II: NIES3974_15560.
Step 2: Geranyl diphosphate + Isopentenyl diphosphate <=> trans,trans-Farnesyl diphosphate. Geranyl diphosphate + Isopentenyl diphosphate <=> Diphosphate + trans,trans-Farnesyl diphosphate (R02003, EC 2.5.1.10). Catalysed by geranylgeranyl diphosphate synthase, type II: NIES3974_15560.
Step 3: trans,trans-Farnesyl diphosphate + Isopentenyl diphosphate <=> Geranylgeranyl diphosphate. trans,trans-Farnesyl diphosphate + Isopentenyl diphosphate <=> Diphosphate + Geranylgeranyl diphosphate (R02061, EC 2.5.1.29). Catalysed by geranylgeranyl diphosphate synthase, type II: NIES3974_15560.

Cysteine biosynthesis, serine => cysteine (module M00021, complete in this genome)
Step 1: L-Serine <=> O-Acetyl-L-serine. L-Serine + Acetyl-CoA <=> O-Acetyl-L-serine + CoA (R00586, EC 2.3.1.30). Catalysed by serine O-acetyltransferase: NIES3974_12310, NIES3974_16190, NIES3974_45320.
Step 2: O-Acetyl-L-serine + Hydrogen sulfide <=> L-Cysteine. O-Acetyl-L-serine + Hydrogen sulfide <=> L-Cysteine + Acetate (R00897, EC 2.5.1.47). Catalysed by cysteine synthase: NIES3974_04060, NIES3974_09050, NIES3974_47460.

Histidine biosynthesis, PRPP => histidine (module M00026, partly present)
Step 1: 5-Phospho-alpha-D-ribose 1-diphosphate <=> 1-(5-Phospho-D-ribosyl)-ATP. 1-(5-Phospho-D-ribosyl)-ATP + Diphosphate <=> ATP + 5-Phospho-alpha-D-ribose 1-diphosphate (R01071, EC 2.4.2.17). Catalysed by ATP phosphoribosyltransferase: NIES3974_12280; ATP phosphoribosyltransferase regulatory subunit: NIES3974_37470.
Step 2: 1-(5-Phospho-D-ribosyl)-ATP <=> Phosphoribosyl-AMP. 1-(5-Phospho-D-ribosyl)-ATP + H2O <=> Phosphoribosyl-AMP + Diphosphate (R04035, EC 3.6.1.31). Catalysed by phosphoribosyl-AMP cyclohydrolase / phosphoribosyl-ATP pyrophosphohydrolase: NIES3974_17380.
Step 3: Phosphoribosyl-AMP <=> 5-(5-Phospho-D-ribosylaminoformimino)-1-(5-phosphoribosyl)-imidazole-4-carboxamide. Phosphoribosyl-AMP + H2O <=> 5-(5-Phospho-D-ribosylaminoformimino)-1-(5-phosphoribosyl)-imidazole-4-carboxamide (R04037, EC 3.5.4.19). Catalysed by phosphoribosyl-AMP cyclohydrolase / phosphoribosyl-ATP pyrophosphohydrolase: NIES3974_17380.
Step 4: 5-(5-Phospho-D-ribosylaminoformimino)-1-(5-phosphoribosyl)-imidazole-4-carboxamide <=> N-(5'-Phospho-D-1'-ribulosylformimino)-5-amino-1-(5''-phospho-D-ribosyl)-4-imidazolecarboxamide (R04640, EC 5.3.1.16). Catalysed by phosphoribosylformimino-5-aminoimidazole carboxamide ribotide isomerase: hisA (NIES3974_29840).
Step 5: N-(5'-Phospho-D-1'-ribulosylformimino)-5-amino-1-(5''-phospho-D-ribosyl)-4-imidazolecarboxamide <=> D-erythro-1-(Imidazol-4-yl)glycerol 3-phosphate. N-(5'-Phospho-D-1'-ribulosylformimino)-5-amino-1-(5''-phospho-D-ribosyl)-4-imidazolecarboxamide + L-Glutamine <=> D-erythro-1-(Imidazol-4-yl)glycerol 3-phosphate + 1-(5'-Phosphoribosyl)-5-amino-4-imidazolecarboxamide + L-Glutamate (R04558, EC 4.3.2.10). Catalysed by imidazole glycerol-phosphate synthase subunit HisF: NIES3974_32840; imidazole glycerol-phosphate synthase subunit HisH: NIES3974_26760.
Step 6: D-erythro-1-(Imidazol-4-yl)glycerol 3-phosphate <=> 3-(Imidazol-4-yl)-2-oxopropyl phosphate. D-erythro-1-(Imidazol-4-yl)glycerol 3-phosphate <=> 3-(Imidazol-4-yl)-2-oxopropyl phosphate + H2O (R03457, EC 4.2.1.19). Catalysed by imidazoleglycerol-phosphate dehydratase: NIES3974_07610.
Step 7: 3-(Imidazol-4-yl)-2-oxopropyl phosphate <=> L-Histidinol phosphate. L-Histidinol phosphate + 2-Oxoglutarate <=> 3-(Imidazol-4-yl)-2-oxopropyl phosphate + L-Glutamate (R03243, EC 2.6.1.9). Catalysed by histidinol-phosphate aminotransferase: NIES3974_03100, hisC (NIES3974_06990).
Step 8: L-Histidinol phosphate <=> L-Histidinol. Reaction R03013. No gene is listed for this step.
